Transport, extracellular in Yarrowia lipolytica
Subsystem of Genome-scale model of Yarrowia lipolytica W29 (yhong075-sketch/iyali26_gem), a genome-scale metabolic model of Yarrowia lipolytica. It holds 160 reactions and 157 genes.

reaction | equation | compartment | EC | gene rule | PMID
R805: (R)-mevalonate transport | (R)-mevalonate [extracellular] ⇌ (R)-mevalonate [cytoplasm] | several | - | - | -
R806: (R,R)-butanediol transport | (R,R)-2,3-butanediol [cytoplasm] ⇌ (R,R)-2,3-butanediol [extracellular] | several | - | - | -
R811: 5-formyltetrahydrofolic acid transport | 5-formyltetrahydrofolic acid [extracellular] ⇌ 5-formyltetrahydrofolic acid [cytoplasm] | several | - | - | -
R813: acetate transport | acetate [cytoplasm] ⇌ acetate [extracellular] | several | - | YALI1_E05180g or YALI1_C32119g or COBRAProtein695 or YALI1_E32315g or YALI1_F17569g or YALI1_F21728g | -
R818: allantoate uniport | allantoate [extracellular] → allantoate [cytoplasm] | several | - | YALI1_C18872g or YALI1_C24165g or YALI1_D07486g or YALI1_D17299g or YALI1_F21908g | -
R819: allantoin uniport | allantoin [extracellular] → allantoin [cytoplasm] | several | - | COBRAProtein712 | -
R820: ammonia transport | ammonium [extracellular] ⇌ ammonium [cytoplasm] | several | - | YALI1_E32180g or YALI1_F17337g or COBRAProtein716 or YALI1_A20201g or YALI1_F22568g or YALI1_A02653g or YALI1_B18292g | -
R844: episterol transport | episterol [extracellular] ⇌ episterol [cytoplasm] | several | - | YALI1_E17699g or YALI1_F23922g or YALI1_D34149g or YALI1_B03910g or YALI1_C28310g or YALI1_B17155g | -
R845: ergosterol transport | ergosterol [extracellular] ⇌ ergosterol [cytoplasm] | several | - | YALI1_E17699g or YALI1_F23922g or YALI1_D34149g or YALI1_B03910g or YALI1_C28310g or YALI1_B17155g | -
R846: ethanolamine transport | ethanolamine [extracellular] ⇌ ethanolamine [cytoplasm] | several | - | - | -
R848: fecosterol transport | fecosterol [extracellular] ⇌ fecosterol [cytoplasm] | several | - | YALI1_B03910g or YALI1_F23922g or YALI1_B17155g or YALI1_C28310g or YALI1_E17699g | -
R849: folic acid transport | folate [extracellular] ⇌ folate [cytoplasm] | several | - | - | -
R852: glutathione transport | glutathione [extracellular] → glutathione [cytoplasm] | several | 7.4.2.10 | YALI1_C31122g | -
R854: glycero-3-phospho-1-inositol transport | 1-(sn-glycero-3-phospho)-1D-myo-inositol [extracellular] ⇌ 1-(sn-glycero-3-phospho)-1D-myo-inositol [cytoplasm] | several | - | YALI1_D10768g | -
R855: glycero-3-phosphocholine transport | sn-glycero-3-phosphocholine [extracellular] ⇌ sn-glycero-3-phosphocholine [cytoplasm] | several | - | YALI1_D10768g | -
R864: isoamyl acetate transport | isoamyl acetate [cytoplasm] → isoamyl acetate [extracellular] | several | - | - | -
R873: L-carnitine transport | (R)-carnitine [extracellular] ⇌ (R)-carnitine [cytoplasm] | several | - | YALI1_C10232g | -
R901: lanosterol transport | lanosterol [extracellular] ⇌ lanosterol [cytoplasm] | several | - | YALI1_E17699g or YALI1_F23922g or YALI1_D34149g or YALI1_B03910g or YALI1_C28310g or YALI1_B17155g | -
R907: nicotinate transport | nicotinate [extracellular] ⇌ nicotinate [cytoplasm] | several | - | YALI1_F27989g or YALI1_E32241g or YALI1_F25984g or YALI1_C11773g or YALI1_D12723g or YALI1_F35868g or YALI1_E24113g or YALI1_D15030g or YALI1_C03848g or YALI1_E24318g or YALI1_F08885g or YALI1_F36094g | -
R924: spermidine transport | spermidine [extracellular] ⇌ 2 H+_p+1 [cytoplasm] + H+_p+1 [extracellular] + spermidine [cytoplasm] | several | - | YALI1_A07014g or YALI1_F05509g or YALI1_C22751g or YALI1_B05609g or COBRAProtein785 or YALI1_C00550g or YALI1_C10232g or YALI1_B12781g or YALI1_D11810g or YALI1_F02074g or YALI1_E24567g or YALI1_B25360g or YALI1_B26205g or YALI1_D18890g or YALI1_B21538g or YALI1_B25553g or YALI1_F26427g or YALI1_C13768g or YALI1_B25906g or YALI1_C24567g or YALI1_C05972g or YALI1_F10342g or COBRAProtein847 or YALI1_B23017g or YALI1_D26438g or YALI1_D22274g or YALI1_F18835g or YALI1_F37272g or YALI1_A11654g or COBRAProtein849 or YALI1_C10293g or YALI1_D32619g or COBRAProtein827 or YALI1_C15048g or YALI1_F05574g or YALI1_B11448g or YALI1_D27808g or YALI1_C01129g or YALI1_B27564g or COBRAProtein831 or YALI1_D25359g or YALI1_C24488g or YALI1_E25364g or YALI1_A19862g or YALI1_A15624g or YALI1_F18429g or YALI1_F32910g or YALI1_F11396g or YALI1_F04185g or YALI1_C06006g | -
R812: 8-Amino-7-oxononanoate transport | H+_p+1 [extracellular] + 8-amino-7-oxononanoate [extracellular] ⇌ H+_p+1 [cytoplasm] + 8-amino-7-oxononanoate [cytoplasm] | several | - | YALI1_F01755g or COBRAProtein685 or COBRAProtein690 or YALI1_D21631g or COBRAProtein683 or YALI1_D00515g or YALI1_E21552g or COBRAProtein684 | -
R840: D-lactate transport | H+_p+1 [extracellular] + (R)-lactate [extracellular] ⇌ (R)-lactate [cytoplasm] + H+_p+1 [cytoplasm] | several | - | YALI1_B25506g or COBRAProtein759 or YALI1_C21946g or YALI1_C29538g or YALI1_D25400g or YALI1_D32568g | -
R858: glycine transport | H+_p+1 [extracellular] + L-glycine [extracellular] ⇌ H+_p+1 [cytoplasm] + L-glycine [cytoplasm] | several | - | YALI1_B21538g or YALI1_B25553g or YALI1_B25906g or YALI1_C13768g or YALI1_C24567g or COBRAProtein785 or YALI1_F26427g or YALI1_C00550g or YALI1_D18890g or YALI1_B12781g | -
R861: guanine transport | H+_p+1 [extracellular] + guanine [extracellular] ⇌ H+_p+1 [cytoplasm] + guanine [cytoplasm] | several | - | YALI1_D09453g or YALI1_F38220g | -
R866: L-alanine transport | H+_p+1 [extracellular] + L-alanine [extracellular] ⇌ H+_p+1 [cytoplasm] + L-alanine [cytoplasm] | several | - | YALI1_B21538g or YALI1_B25553g or YALI1_B25906g or YALI1_C13768g or YALI1_C24567g or COBRAProtein785 or YALI1_F26427g or YALI1_B12781g or YALI1_D18890g or YALI1_C00550g | -
R867: L-arganine transport | H+_p+1 [extracellular] + L-arginine [extracellular] ⇌ H+_p+1 [cytoplasm] + L-arginine [cytoplasm] | several | - | YALI1_B21538g or YALI1_B25553g or YALI1_B25906g or YALI1_C13768g or YALI1_C24567g or COBRAProtein785 or YALI1_F26427g or YALI1_B25360g or YALI1_C00550g | -
R868: L-asparagine transport | H+_p+1 [extracellular] + L-asparagine [extracellular] ⇌ H+_p+1 [cytoplasm] + L-asparagine [cytoplasm] | several | - | YALI1_B21538g or YALI1_B25553g or YALI1_B25906g or YALI1_C13768g or YALI1_C24567g or COBRAProtein785 or YALI1_F26427g or YALI1_C00550g or YALI1_D18890g or YALI1_E24567g | -
R872: L-aspartate transport | H+_p+1 [extracellular] + L-aspartate [extracellular] ⇌ H+_p+1 [cytoplasm] + L-aspartate [cytoplasm] | several | - | YALI1_B21538g or YALI1_B25553g or YALI1_B25906g or YALI1_C13768g or YALI1_C24567g or COBRAProtein785 or YALI1_F26427g | -
R874: L-cystine transport | H+_p+1 [extracellular] + L-cysteine [extracellular] ⇌ H+_p+1 [cytoplasm] + L-cysteine [cytoplasm] | several | - | YALI1_B21538g or YALI1_B25553g or YALI1_B25906g or YALI1_C13768g or YALI1_C24567g or COBRAProtein785 or YALI1_F26427g or YALI1_E24567g or YALI1_C00550g or YALI1_D18890g | -
R877: L-glutamate transport | H+_p+1 [extracellular] + L-glutamate [extracellular] ⇌ H+_p+1 [cytoplasm] + L-glutamate [cytoplasm] | several | - | YALI1_C29920g or YALI1_B21538g or YALI1_B25553g or YALI1_B25906g or YALI1_C13768g or YALI1_C24567g or COBRAProtein785 or YALI1_F26427g or YALI1_C00550g or YALI1_D18890g | -
R880: L-glutamine transport | H+_p+1 [extracellular] + L-glutamine [extracellular] ⇌ H+_p+1 [cytoplasm] + L-glutamine [cytoplasm] | several | - | YALI1_B21538g or YALI1_B25553g or YALI1_B25906g or YALI1_C13768g or YALI1_C24567g or COBRAProtein785 or YALI1_F26427g | -
R881: L-histidine transport | H+_p+1 [extracellular] + L-histidine [extracellular] ⇌ H+_p+1 [cytoplasm] + L-histidine [cytoplasm] | several | - | YALI1_B21538g or YALI1_B25553g or YALI1_B25906g or YALI1_C13768g or YALI1_C24567g or COBRAProtein785 or YALI1_F26427g | -
R884: L-isoleucine transport | H+_p+1 [extracellular] + L-isoleucine [extracellular] ⇌ H+_p+1 [cytoplasm] + L-isoleucine [cytoplasm] | several | - | YALI1_B21538g or YALI1_B25906g or YALI1_B25553g or YALI1_C13768g or YALI1_C24567g or COBRAProtein785 or YALI1_F26427g | -
R889: L-leucine transport | H+_p+1 [extracellular] + L-leucine [extracellular] ⇌ H+_p+1 [cytoplasm] + L-leucine [cytoplasm] | several | - | YALI1_B21538g or YALI1_B25553g or YALI1_B25906g or YALI1_C13768g or YALI1_C24567g or COBRAProtein785 or YALI1_F26427g | -
R890: L-lysine transport | H+_p+1 [extracellular] + L-lysine [extracellular] ⇌ H+_p+1 [cytoplasm] + L-lysine [cytoplasm] | several | - | YALI1_B12781g or YALI1_B25360g or YALI1_B21538g or YALI1_B25553g or YALI1_B25906g or YALI1_C13768g or YALI1_C24567g or COBRAProtein785 or YALI1_F26427g | -
R891: L-methionine transport | H+_p+1 [extracellular] + L-methionine [extracellular] ⇌ H+_p+1 [cytoplasm] + L-methionine [cytoplasm] | several | - | YALI1_F33189g or YALI1_C00550g or COBRAProtein785 or YALI1_D19951g or YALI1_F10253g or YALI1_B21538g or YALI1_C10232g or YALI1_B12781g or YALI1_D11810g or YALI1_F02074g or YALI1_C24567g or YALI1_F26427g or YALI1_E24567g or YALI1_C13768g or YALI1_B25360g or YALI1_B26205g or YALI1_B25553g or YALI1_B25906g or YALI1_D18890g | -
R892: L-phenylalanine transport | H+_p+1 [extracellular] + L-phenylalanine [extracellular] ⇌ H+_p+1 [cytoplasm] + L-phenylalanine [cytoplasm] | several | - | YALI1_B21538g or YALI1_B25906g or YALI1_B25553g or YALI1_C13768g or YALI1_C24567g or COBRAProtein785 or YALI1_F26427g | -
R893: L-proline transport | H+_p+1 [extracellular] + L-proline [extracellular] ⇌ H+_p+1 [cytoplasm] + L-proline [cytoplasm] | several | - | YALI1_B21538g or YALI1_B25553g or YALI1_B25906g or YALI1_C13768g or YALI1_C24567g or COBRAProtein785 or YALI1_F26427g or YALI1_B12781g or YALI1_D18890g | -
R894: L-serine transport | H+_p+1 [extracellular] + L-serine [extracellular] ⇌ H+_p+1 [cytoplasm] + L-serine [cytoplasm] | several | - | YALI1_B21538g or YALI1_B25553g or YALI1_B25906g or YALI1_C13768g or YALI1_C24567g or COBRAProtein785 or YALI1_F26427g or YALI1_E24567g or YALI1_C00550g or YALI1_D18890g | -
R895: L-threonine transport | H+_p+1 [extracellular] + L-threonine [extracellular] ⇌ H+_p+1 [cytoplasm] + L-threonine [cytoplasm] | several | - | YALI1_B21538g or YALI1_B25906g or YALI1_B25553g or YALI1_C13768g or YALI1_C24567g or COBRAProtein785 or YALI1_F26427g | -
R896: L-tryptophan transport | H+_p+1 [extracellular] + L-tryptophan [extracellular] ⇌ H+_p+1 [cytoplasm] + L-tryptophan [cytoplasm] | several | - | YALI1_B21538g or YALI1_B25553g or YALI1_B25906g or YALI1_C13768g or YALI1_C24567g or COBRAProtein785 or YALI1_F26427g | -
R899: L-tyrosine transport | H+_p+1 [extracellular] + L-tyrosine [extracellular] ⇌ H+_p+1 [cytoplasm] + L-tyrosine [cytoplasm] | several | - | YALI1_B21538g or YALI1_B25553g or YALI1_B25906g or YALI1_C13768g or YALI1_C24567g or COBRAProtein785 or YALI1_F26427g | -
R900: L-valine transport | H+_p+1 [extracellular] + L-valine [extracellular] ⇌ H+_p+1 [cytoplasm] + L-valine [cytoplasm] | several | - | YALI1_B21538g or YALI1_B25906g or YALI1_B25553g or YALI1_C13768g or YALI1_C24567g or COBRAProtein785 or YALI1_F26427g | -
R910: orntithine transport | H+_p+1 [extracellular] + ornithine [extracellular] ⇌ H+_p+1 [cytoplasm] + ornithine [cytoplasm] | several | - | YALI1_B21538g or YALI1_B25553g or YALI1_B25906g or YALI1_C13768g or YALI1_C24567g or COBRAProtein785 or YALI1_F26427g or YALI1_B25360g or YALI1_C00550g | -
R912: pantothenate transport | H+_p+1 [extracellular] + (R)-pantothenate [extracellular] ⇌ H+_p+1 [cytoplasm] + (R)-pantothenate [cytoplasm] | several | - | YALI1_F10122g | -
R914: phosphate transport | phosphate [extracellular] + H+_p+1 [extracellular] ⇌ H+_p+1 [cytoplasm] + phosphate [cytoplasm] | several | - | COBRAProtein822 or YALI1_E36540g or YALI1_D10768g or COBRAProtein820 or COBRAProtein821 | -
R916: potassium transport | H+_p+1 [extracellular] + potassium_K.H [extracellular] ⇌ H+_p+1 [cytoplasm] + potassium_K.H [cytoplasm] | several | - | YALI1_B23153g | -
R917: putrescine transport | H+_p+1 [cytoplasm] + putrescine [extracellular] ⇌ H+_p+1 [extracellular] + putrescine [cytoplasm] | several | - | YALI1_A07014g or YALI1_F05509g or YALI1_C05972g or YALI1_F10342g or COBRAProtein847 or YALI1_B23017g or YALI1_D26438g or YALI1_D22274g or YALI1_F18835g or YALI1_F37272g or YALI1_A11654g or COBRAProtein849 or YALI1_C10293g or YALI1_D32619g or COBRAProtein827 or YALI1_C15048g or YALI1_F05574g or YALI1_B11448g or YALI1_D27808g or YALI1_C01129g or YALI1_B27564g or COBRAProtein831 or YALI1_D25359g or YALI1_C24488g or YALI1_E25364g or YALI1_A19862g or YALI1_A15624g or YALI1_F18429g or YALI1_F32910g or YALI1_F11396g or YALI1_F04185g or YALI1_C06006g | -
R809: 4-aminobutyrate transport | H+_p+1 [extracellular] + gamma-aminobutyrate [extracellular] → H+_p+1 [cytoplasm] + gamma-aminobutyrate [cytoplasm] | several | - | YALI1_B12781g or YALI1_D18890g or COBRAProtein683 or COBRAProtein684 or COBRAProtein685 or YALI1_D00515g or YALI1_D21631g or COBRAProtein690 or YALI1_F01755g | -
R919: pyruvate transport | H+_p+1 [extracellular] + pyruvate [extracellular] ⇌ pyruvate [cytoplasm] + H+_p+1 [cytoplasm] | several | - | YALI1_C21946g or YALI1_C29538g or YALI1_D25400g or YALI1_D32568g or YALI1_B25506g or COBRAProtein759 | -
R923: sodium proton antiporter | H+_p+1 [extracellular] + sodium_Na.H [cytoplasm] ⇌ H+_p+1 [cytoplasm] + sodium_Na.H [extracellular] | several | - | YALI1_C00999g or YALI1_E02678g | -
R926: spermine transport | H+_p+1 [cytoplasm] + spermine [extracellular] ⇌ H+_p+1 [extracellular] + spermine [cytoplasm] | several | - | YALI1_A07014g or YALI1_F05509g or YALI1_C05972g or YALI1_F10342g or COBRAProtein847 or YALI1_B23017g or YALI1_D26438g or YALI1_D22274g or YALI1_F18835g or YALI1_F37272g or YALI1_A11654g or COBRAProtein849 or YALI1_C10293g or YALI1_D32619g or COBRAProtein827 or YALI1_C15048g or YALI1_F05574g or YALI1_B11448g or YALI1_D27808g or YALI1_C01129g or YALI1_B27564g or COBRAProtein831 or YALI1_D25359g or YALI1_C24488g or YALI1_E25364g or YALI1_A19862g or YALI1_A15624g or YALI1_F18429g or YALI1_F32910g or YALI1_F11396g or YALI1_F04185g or YALI1_C06006g | -
R810: 5-aminolevulinate transport | H+_p+1 [extracellular] + 5-aminolevulinate [extracellular] → H+_p+1 [cytoplasm] + 5-aminolevulinate [cytoplasm] | several | - | COBRAProtein683 or COBRAProtein684 or COBRAProtein685 or YALI1_D00515g or YALI1_D21631g or COBRAProtein690 or YALI1_F01755g | -
R936: urea transport | 2 H+_p+1 [extracellular] + urea [extracellular] ⇌ 2 H+_p+1 [cytoplasm] + urea [cytoplasm] | several | 3.5.1.5 | YALI1_B05609g or YALI1_C22751g | -
R1157: H+ diffusion | H+_p+1 [extracellular] ⇌ H+_p+1 [cytoplasm] | several | - | - | -
R2017: 2-oxobutanoate transport via proton symport | 2-oxobutanoate [extracellular] + H+_p+1 [cytoplasm] ⇌ 2-oxobutanoate [cytoplasm] | several | - | - | -
R2019: Gly-Asp transport via proton antiport | H+_p+1 [extracellular] + Gly-Asp [extracellular] ⇌ H+_p+1 [cytoplasm] + Gly-Asp [cytoplasm] | several | - | - | -
R2027: Gly-glu transport via proton antiport | H+_p+1 [extracellular] + Gly_Glu [extracellular] ⇌ H+_p+1 [cytoplasm] + Gly_Glu [cytoplasm] | several | - | - | -
R2037: Gly-Pro transport via proton antiport | H+_p+1 [extracellular] + Gly-Pro [extracellular] ⇌ H+_p+1 [cytoplasm] + Gly-Pro [cytoplasm] | several | - | - | -
R814: adenine transport | H+_p+1 [extracellular] + adenine [extracellular] → H+_p+1 [cytoplasm] + adenine [cytoplasm] | several | - | YALI1_D09453g or YALI1_F38220g | -
R824: biotin uptake | H+_p+1 [extracellular] + biotin [extracellular] → H+_p+1 [cytoplasm] + biotin [cytoplasm] | several | - | YALI1_F18152g or COBRAProtein721 or COBRAProtein725 or YALI1_C00826g or YALI1_C24611g or YALI1_C24647g | -
R830: choline transport | H+_p+1 [extracellular] + choline [extracellular] → H+_p+1 [cytoplasm] + choline [cytoplasm] | several | - | COBRAProtein721 | -
R837: cytidine transport | H+_p+1 [extracellular] + cytidine [extracellular] → H+_p+1 [cytoplasm] + cytidine [cytoplasm] | several | - | YALI1_C32156g | -
R838: cytosine transport | H+_p+1 [extracellular] + cytosine [extracellular] → H+_p+1 [cytoplasm] + cytosine [cytoplasm] | several | - | YALI1_D09453g or YALI1_F38220g | -
R839: D-fructose transport | H+_p+1 [extracellular] + D-fructose [extracellular] → H+_p+1 [cytoplasm] + D-fructose [cytoplasm] | several | - | YALI1_F25587g | -
R843: D-mannose transport | H+_p+1 [extracellular] + D-mannose [extracellular] → H+_p+1 [cytoplasm] + D-mannose [cytoplasm] | several | - | YALI1_F25587g | -
R856: glycerol transport | H+_p+1 [extracellular] + glycerol [extracellular] → H+_p+1 [cytoplasm] + glycerol [cytoplasm] | several | - | YALI1_E35652g or YALI1_A08672g or YALI1_D01234g or YALI1_C06222g or YALI1_F32841g or YALI1_B22321g or YALI1_C23601g | -
R857: glycerol transport via channel | glycerol [cytoplasm] → glycerol [extracellular] | several | - | YALI1_F00616g | -
R862: inositol transport | H+_p+1 [extracellular] + myo-inositol [extracellular] → H+_p+1 [cytoplasm] + myo-inositol [cytoplasm] | several | - | YALI1_F31381g | -
R886: L-lactate transport | H+_p+1 [extracellular] + (S)-lactate [extracellular] → (S)-lactate [cytoplasm] + H+_p+1 [cytoplasm] | several | - | YALI1_C21946g or YALI1_C29538g or YALI1_D25400g or YALI1_D32568g or YALI1_B25506g or COBRAProtein759 | -
R920: S-adenosyl-L-methionine transport | H+_p+1 [extracellular] + S-adenosyl-L-methionine [extracellular] → H+_p+1 [cytoplasm] + S-adenosyl-L-methionine [cytoplasm] | several | - | YALI1_B21538g or YALI1_B25553g or YALI1_B25906g or YALI1_C13768g or YALI1_C24567g or COBRAProtein785 or YALI1_F26427g | -
R922: S-methylmethionine permease | H+_p+1 [extracellular] + S-methyl-L-methionine [extracellular] → H+_p+1 [cytoplasm] + S-methyl-L-methionine [cytoplasm] | several | - | YALI1_B21538g or YALI1_B25906g or YALI1_C13768g | -
R934: thiamine transport | H+_p+1 [extracellular] + thiamine [extracellular] → H+_p+1 [cytoplasm] + thiamine [cytoplasm] | several | - | YALI1_D25037g | -
R935: uracil transport | H+_p+1 [extracellular] + uracil [extracellular] → H+_p+1 [cytoplasm] + uracil [cytoplasm] | several | - | COBRAProtein712 | -
R937: uridine transport | H+_p+1 [extracellular] + uridine [extracellular] → H+_p+1 [cytoplasm] + uridine [cytoplasm] | several | - | COBRAProtein712 | -
R1989: 5-aminopentanoate transport via  proton symport | H+_p+1 [extracellular] + 5-aminopentanoate [extracellular] → H+_p+1 [cytoplasm] + 5-aminopentanoate [cytoplasm] | several | - | YALI1_F02074g | -
R1995: (R)-3-Hydroxybutanoate transport via H+ symport | H+_p+1 [extracellular] + (R)-3-Hydroxybutanoate [extracellular] → H+_p+1 [cytoplasm] + (R)-3-Hydroxybutanoate [cytoplasm] | several | - | YALI1_A00538g | -
R1999: 5-Dehydro-D-gluconate transport via proton symport | H+_p+1 [extracellular] + 5-Keto-D-Gluconic Acid [extracellular] → H+_p+1 [cytoplasm] + 5-Keto-D-Gluconic Acid [cytoplasm] | several | - | - | -
R2006: 3-Oxalomalate transport via proton symport | H+_p+1 [extracellular] + 3-oxalomalate [extracellular] → H+_p+1 [cytoplasm] + 3-oxalomalate [cytoplasm] | several | - | - | -
R930: sulfate uniport | sulphate [extracellular] → sulphate [cytoplasm] | several | - | YALI1_F30179g or YALI1_B23237g | -
R931: sulfite transport | sulphite [cytoplasm] → sulphite [extracellular] | several | - | COBRAProtein867 | -
R932: taurine transport | taurine [cytoplasm] ⇌ taurine [extracellular] | several | - | - | -
R940: water diffusion | H2O [extracellular] ⇌ H2O [cytoplasm] | several | - | YALI1_F01981g | -
R961: 2-isopropylmalate transport | 2-isopropylmalate [cytoplasm] ⇌ 2-isopropylmalate [extracellular] | several | - | - | -
R972: 4-aminobenzoate transport | 4-aminobenzoate [cytoplasm] ⇌ 4-aminobenzoate [extracellular] | several | - | - | -
R993: 7,8-diaminononanoate transport | 7,8-diaminononanoate [extracellular] ⇌ 7,8-diaminononanoate [cytoplasm] | several | - | - | -
R998: acetaldehyde transport | acetaldehyde [extracellular] ⇌ acetaldehyde [cytoplasm] | several | - | - | -
R1044: citrate transport | citrate [extracellular] ⇌ citrate [cytoplasm] | several | - | - | -
R1053: CO2 transport | CO2 [cytoplasm] ⇌ CO2 [extracellular] | several | - | - | -
R1063: D-arabinose transport | D-arabinose [extracellular] ⇌ D-arabinose [cytoplasm] | several | - | - | -
R1069: D-glucosamine 6-phosphate uniport | alpha-D-glucosamine 6-phosphate [extracellular] ⇌ alpha-D-glucosamine 6-phosphate [cytoplasm] | several | - | - | -
R1073: D-sorbitol transport | D-glucitol [extracellular] ⇌ D-glucitol [cytoplasm] | several | - | - | -
R1075: D-xylose transport | D-xylose [extracellular] ⇌ D-xylose [cytoplasm] | several | - | - | -
R1084: deoxyadenosine transport | 2'-deoxyadenosine [extracellular] → 2'-deoxyadenosine [cytoplasm] | several | - | - | -
R1087: deoxycytidine transport | deoxycytidine [extracellular] → deoxycytidine [cytoplasm] | several | - | - | -
R1088: deoxyguanosine transport | 2'-deoxyguanosine [extracellular] → 2'-deoxyguanosine [cytoplasm] | several | - | - | -
R1089: deoxyinosine transport | 2'-deoxyinosine [extracellular] → 2'-deoxyinosine [cytoplasm] | several | - | - | -
R1091: deoxyuridine transport | 2'-deoxyuridine [extracellular] → 2'-deoxyuridine [cytoplasm] | several | - | - | -
R1103: dTTP uniport | dTTP [extracellular] ⇌ dTTP [cytoplasm] | several | - | - | -
R1113: ethanol transport | ethanol [cytoplasm] ⇌ ethanol [extracellular] | several | - | - | -
R1123: myristate (n-C14:0) transport | myristate [extracellular] ⇌ myristate [cytoplasm] | several | - | - | -
R1130: formate transport | formate [extracellular] ⇌ formate [cytoplasm] | several | - | - | -
R1131: formate transport | fumarate [extracellular] ⇌ fumarate [cytoplasm] | several | - | - | -
R1146: glycoaldehyde transport | glycolaldehyde [extracellular] ⇌ glycolaldehyde [cytoplasm] | several | - | - | -
R1149: glyoxylate transport | glyoxylate [cytoplasm] ⇌ glyoxylate [extracellular] | several | - | - | -
R1156: guanosine transport | guanosine [extracellular] → guanosine [cytoplasm] | several | - | - | -
R1167: hexadecanoate (n-C16:0) transport | palmitate [extracellular] ⇌ palmitate [cytoplasm] | several | - | - | -
R1168: hexadecenoate (n-C16:1) transport | palmitoleate [extracellular] ⇌ palmitoleate [cytoplasm] | several | - | - | -
R1174: hypoxanthine transport | hypoxanthine [extracellular] ⇌ hypoxanthine [cytoplasm] | several | - | - | -
R1191: isoamyl alcohol transport | isoamylol [cytoplasm] ⇌ isoamylol [extracellular] | several | - | - | -
R1199: L-arabinitol transport | L-arabinitol [extracellular] ⇌ L-arabinitol [cytoplasm] | several | - | - | -
R1200: L-arabinoase transport | L-arabinose [extracellular] ⇌ L-arabinose [cytoplasm] | several | - | - | -
R1221: L-malate transport | (S)-malate [extracellular] ⇌ (S)-malate [cytoplasm] | several | - | - | -
R1015: alpha-ketoglutarate/malate transporter | 2-oxoglutarate [cytoplasm] + (S)-malate [extracellular] ⇌ (S)-malate [cytoplasm] + 2-oxoglutarate [extracellular] | several | - | - | -
R966: 2-oxoglutarate transport | 2-oxoglutarate [extracellular] ⇌ 2-oxoglutarate [cytoplasm] | several | - | - | -
R1228: L-sorbitol transport | L-glucitol [extracellular] ⇌ L-glucitol [cytoplasm] | several | - | - | -
R1230: L-sorbose transport | L-sorbose [extracellular] ⇌ L-sorbose [cytoplasm] | several | - | - | -
R1272: NMN transport | NMN [extracellular] → NMN [cytoplasm] | several | - | - | -
R1278: O2 transport | oxygen [extracellular] ⇌ oxygen [cytoplasm] | several | - | - | -
R1280: octadecanoate (n-C18:0) transport | stearate [extracellular] ⇌ stearate [cytoplasm] | several | - | - | -
R1283: oxaloacetate transport | oxaloacetate [cytoplasm] ⇌ oxaloacetate [extracellular] | several | 5.3.2.2 | - | -
R1285: oxidized glutathione uniport | glutathione disulfide [extracellular] → glutathione disulfide [cytoplasm] | several | - | - | -
R1293: PAP uniport | adenosine 3',5'-bismonophosphate [extracellular] ⇌ adenosine 3',5'-bismonophosphate [cytoplasm] | several | - | - | -
R1316: riboflavin transport | riboflavin [extracellular] → riboflavin [cytoplasm] | several | - | - | -
R1317: ribose transporter | D-ribose [extracellular] → D-ribose [cytoplasm] | several | - | - | -
R1331: succinate transport | succinate [extracellular] ⇌ succinate [cytoplasm] | several | - | - | -
R1348: thymidine transport | thymidine [extracellular] → thymidine [cytoplasm] | several | - | - | -
R1365: xanthine transport | 9H-xanthine [extracellular] ⇌ 9H-xanthine [cytoplasm] | several | - | - | -
R1367: xanthosine transport | xanthosine [extracellular] → xanthosine [cytoplasm] | several | - | - | -
R1389: 14-demethyllanosterol transport | 14-demethyllanosterol [extracellular] ⇌ 14-demethyllanosterol [cytoplasm] | several | - | - | -
R1391: ergosta-5,7,22,24(28)-tetraen-3beta-ol transport | ergosta-5,7,22,24(28)-tetraen-3beta-ol [extracellular] ⇌ ergosta-5,7,22,24(28)-tetraen-3beta-ol [cytoplasm] | several | - | - | -
R1436: octanoate (n-C8:0) transport | octanoate [extracellular] ⇌ octanoate [cytoplasm] | several | - | - | -
R1437: laurate (n-C12:0) transport | laurate [extracellular] ⇌ laurate [cytoplasm] | several | - | - | -
R1441: butyrate (n-C4:0) transport | butyrate [extracellular] ⇌ butyrate [cytoplasm] | several | - | YALI1_E20016g | -
R1442: hexanoate (n-C6:0) transport | hexanoate [extracellular] ⇌ hexanoate [cytoplasm] | several | - | - | -
R1443: octadecenoate (n-C18:1) transport | oleate [extracellular] ⇌ oleate [cytoplasm] | several | - | - | -
R1861: decane transport e--c | decane [extracellular] ⇌ decane [cytoplasm] | several | - | YALI1_B03910g or YALI1_C28310g | -
R1862: hexadecane transport e--c | hexadecane [extracellular] ⇌ hexadecane [cytoplasm] | several | - | YALI1_B03910g or YALI1_C28310g | -
R1875: isocitrate transport | isocitrate [extracellular] ⇌ isocitrate [cytoplasm] | several | - | - | -
R1876: octadecenoate (n-C18:1) transport | linoleate [extracellular] ⇌ linoleate [cytoplasm] | several | - | - | -
R1881: dodecane transport e--c | dodecane [extracellular] ⇌ dodecane [cytoplasm] | several | - | YALI1_B03910g or YALI1_C28310g | -
R1963: erythritol transport extracellular | erythritol [cytoplasm] ⇌ erythritol [extracellular] | several | - | - | -
R1965: mannitol transport extracellular | D-mannitol [cytoplasm] ⇌ D-mannitol [extracellular] | several | - | - | -
R1980: D-Arabitol transport | D-arabinitol [cytoplasm] ⇌ D-arabinitol [extracellular] | several | - | - | -
R1985: Palatinose hydrolase | H2O + Palatinose → D-glucose + D-fructose | extracellular | - | - | -
R851: glucose transport | D-glucose [extracellular] → D-glucose [cytoplasm] | several | - | YALI1_D01234g or YALI1_D23885g or YALI1_D00094g or YALI1_B02283g or YALI1_E27441g or COBRAProtein735 or YALI1_A02335g or YALI1_A08672g or YALI1_F31381g or YALI1_C23601g or YALI1_C08523g or YALI1_D00376g or YALI1_F09965g or YALI1_F25587g or YALI1_E24245g or YALI1_A14024g or YALI1_F32841g or YALI1_C06222g or YALI1_F24031g or YALI1_B08461g or YALI1_B27645g or YALI1_C12220g or YALI1_B22321g | -
R1987: Salicin transport via  proton symport | phosphoenolpyruvate [cytoplasm] + Salicin [extracellular] → pyruvate [cytoplasm] + Salicin-6-phosphate [cytoplasm] | several | - | - | -
R1993: D-glucosamine transport via diffusion | D-glucosamine [cytoplasm] ⇌ D-Glucosamine [extracellular] | several | - | - | -
R2002: malonate transport | malonate [extracellular] ⇌ malonate [cytoplasm] | several | - | - | -
R2009: Dihydroxy-Acetone transport | Dihydroxy-Acetone [cytoplasm] ⇌ Dihydroxy-Acetone [extracellular] | several | - | - | -
R2012: N-Acetyl-D-Glucosamine transport | N-Acetyl-D-Glucosamine [cytoplasm] ⇌ N-Acetyl-D-Glucosamine [extracellular] | several | - | - | -
R2015: D-gluconate transport via diffusion | D-gluconate [extracellular] ⇌ D-gluconate [cytoplasm] | several | - | - | -
R2023: Propanoate transport | Propanoate [extracellular] ⇌ Propanoate [cytoplasm] | several | - | - | -
R2032: Ala-Gly transport via proton antiport | Ala-Gly [extracellular] ⇌ Ala-Gly [cytoplasm] | several | - | - | -
R2044: fatty acid transport | fatty acid [cytoplasm] ⇌ fatty acid [extracellular] | several | - | - | -
R2060: Magnesium transport | Magnesium [extracellular] ⇌ Magnesium [cytoplasm] | several | - | COBRAProtein998 | -
R2209: Indole_3_acetonitrile transport | Indole 3 acetonitrile [extracellular] → Indole 3 acetonitrile [cytoplasm] | several | - | - | -
R2212: alpha_Aminopropiononitrile transport | alpha_Aminopropiononitrile [extracellular] → alpha_Aminopropiononitrile [cytoplasm] | several | - | - | -
R2215: gamma_Amino_gamma_cyanobutanoate transport | gamma Amino gamma cyanobutanoate [extracellular] → gamma Amino gamma cyanobutanoate [cytoplasm] | several | - | - | -
R2271: pyridoxal transport | pyridoxal [cytoplasm] ⇌ pyridoxal [extracellular] | several | - | - | -

Genes: YALI1_B12781g, YALI1_D18890g, COBRAProtein683, COBRAProtein684, COBRAProtein685, YALI1_D00515g, YALI1_D21631g, COBRAProtein690, YALI1_F01755g, YALI1_E21552g, YALI1_E05180g, YALI1_C32119g, COBRAProtein695, YALI1_E32315g, YALI1_F17569g, YALI1_F21728g, YALI1_D09453g, YALI1_F38220g, YALI1_C18872g, YALI1_C24165g, YALI1_D07486g, YALI1_D17299g, YALI1_F21908g, COBRAProtein712, YALI1_E32180g, YALI1_F17337g, COBRAProtein716, YALI1_A20201g, YALI1_F22568g, YALI1_A02653g, YALI1_B18292g, YALI1_F18152g, COBRAProtein721, COBRAProtein725, YALI1_C00826g, YALI1_C24611g, YALI1_C24647g, YALI1_C32156g, YALI1_F25587g, YALI1_B25506g, COBRAProtein759, YALI1_C21946g, YALI1_C29538g, YALI1_D25400g, YALI1_D32568g, YALI1_E17699g, YALI1_F23922g, YALI1_D34149g, YALI1_B03910g, YALI1_C28310g, YALI1_B17155g, YALI1_D01234g, YALI1_D23885g, YALI1_D00094g, YALI1_B02283g, YALI1_E27441g, COBRAProtein735, YALI1_A02335g, YALI1_A08672g, YALI1_F31381g, YALI1_C23601g, YALI1_C08523g, YALI1_D00376g, YALI1_F09965g, YALI1_E24245g, YALI1_A14024g, YALI1_F32841g, YALI1_C06222g, YALI1_F24031g, YALI1_B08461g, YALI1_B27645g, YALI1_C12220g, YALI1_B22321g, YALI1_C31122g, YALI1_D10768g, YALI1_E35652g, YALI1_F00616g, YALI1_B21538g, YALI1_B25553g, YALI1_B25906g, YALI1_C13768g, YALI1_C24567g, COBRAProtein785, YALI1_F26427g, YALI1_C00550g, YALI1_B25360g, YALI1_E24567g, YALI1_C10232g, YALI1_C29920g, YALI1_F33189g, YALI1_D19951g, YALI1_F10253g, YALI1_D11810g, YALI1_F02074g, YALI1_B26205g, YALI1_F27989g, YALI1_E32241g, YALI1_F25984g, YALI1_C11773g, YALI1_D12723g, YALI1_F35868g, YALI1_E24113g, YALI1_D15030g, YALI1_C03848g, YALI1_E24318g, YALI1_F08885g, YALI1_F36094g, YALI1_F10122g, COBRAProtein822, YALI1_E36540g, COBRAProtein820, COBRAProtein821, YALI1_B23153g, YALI1_A07014g, YALI1_F05509g, YALI1_C05972g, YALI1_F10342g, COBRAProtein847, YALI1_B23017g, YALI1_D26438g, YALI1_D22274g, YALI1_F18835g, YALI1_F37272g, YALI1_A11654g, COBRAProtein849, YALI1_C10293g, YALI1_D32619g, COBRAProtein827, YALI1_C15048g, YALI1_F05574g, YALI1_B11448g, YALI1_D27808g, YALI1_C01129g, YALI1_B27564g, COBRAProtein831, YALI1_D25359g, YALI1_C24488g, YALI1_E25364g, YALI1_A19862g, YALI1_A15624g, YALI1_F18429g, YALI1_F32910g, YALI1_F11396g, YALI1_F04185g, YALI1_C06006g, YALI1_C00999g, YALI1_E02678g, YALI1_C22751g, YALI1_B05609g, YALI1_F30179g, YALI1_B23237g, COBRAProtein867, YALI1_D25037g, YALI1_F01981g, YALI1_E20016g, YALI1_A00538g, COBRAProtein998